One subsystem of AGORA2 Bacteroides uniformis dnLKV2, a genome-scale metabolic model of Bacteroides uniformis dnLKV2, version 2.01: 20 reactions and 25 genes.

1. O3-Acetyl-L-serine acetate-lyase (adding 3,4-dihydroxypyridin-1-yl)
   3,4-Dihydroxypyridine + O-Acetyl-L-serine ⇌ 3-(3,4-Dihydroxypyridin-1-yl)-L-alanine + Acetate + 2 H+  (cytosol)
   Genes: C801_RS12770

2. O3-acetyl-L-serine:pyrazole 1-(2-amino-2-carboxyethyl)transferase
   O-Acetyl-L-serine + Pyrazole ⇌ Acetate + beta-Pyrazol-1-ylalanine + H+  (cytosol)
   Genes: WP_016272640.1

3. aspartate kinase, irreversible
   L-aspartate + ATP → 4-Phospho-L-aspartate + ADP  (cytosol)
   Genes: 1235787.3.3222.peg or 1235787.3.3620.peg or 1235787.3.3873.peg

4. aspartate-semialdehyde dehydrogenase, EC 1.2.1.11
   L-Aspartate 4-semialdehyde + NADP+ + phosphate ⇌ 4-Phospho-L-aspartate + H+ + NADPH  (cytosol)
   Genes: 1235787.3.890_2.peg

5. Choline sulfate sulfohydrolase, EC 3.1.6.6
   Choline sulfate + H2O → Choline + H+ + sulfate  (cytosol)
   Genes: C801_RS01190

6. choline dehydrogenase, EC 1.1.1.-, 1.1.1.1
   Choline + NAD+ → betaine aldehyde + H+ + NADH  (cytosol)
   Genes: C801_RS13315

7. homoserine dehydrogenase (NADH), EC 1.1.1.3
   L-homoserine + NAD+ ⇌ L-Aspartate 4-semialdehyde + H+ + NADH  (cytosol)
   Genes: 1235787.3.3620_1.peg

8. homoserine dehydrogenase (NADPH), EC 1.1.1.3
   L-homoserine + NADP+ ⇌ L-Aspartate 4-semialdehyde + H+ + NADPH  (cytosol)
   Genes: 1235787.3.3620.peg

9. homoserine kinase, EC 2.7.1.39
   ATP + L-homoserine → ADP + H+ + O-phosphonato-L-homoserine(2-)  (cytosol)
   Genes: 1235787.3.3619_7.peg

10. Threonine Synthase, EC 4.2.3.1
   H2O + O-phosphonato-L-homoserine(2-) → phosphate + L-threonine  (cytosol)
   Genes: 1235787.3.3618.peg

11. Threonine Aldolase, EC 4.1.2.5
   L-threonine ⇌ Acetaldehyde + Glycine  (cytosol)
   Genes: 1235787.3.2000.peg

12. glycine-cleavage complex, EC 1.4.4.2
   Glycine + H+ + Lipoylprotein → S-Aminomethyldihydrolipoylprotein + CO2  (cytosol)
   Genes: C801_RS12255

13. glycine cleavage complex, EC 2.1.2.10
   S-Aminomethyldihydrolipoylprotein + 5,6,7,8-Tetrahydrofolate → Dihydrolipolprotein + 5,10-Methylenetetrahydrofolate + Ammonium  (cytosol)
   Genes: (C801_RS10955 and C801_RS03465) or (C801_RS01140 or WP_016272085.1)

14. glycine-cleavage complex, EC 1.8.1.4
   Dihydrolipolprotein + NAD+ → H+ + Lipoylprotein + NADH  (cytosol)
   Genes: C801_RS02140 or (C801_RS12255 and C801_RS03465) or (unknown gene and C801_RS03465 and unknown gene)

15. Glycine Hydroxymethyltransferase, Reversible, EC 2.1.2.1
   L-serine + 5,6,7,8-Tetrahydrofolate ⇌ Glycine + H2O + 5,10-Methylenetetrahydrofolate  (cytosol)
   Genes: 1235787.3.2835.peg

16. glycine C-acetyltransferase, EC 2.3.1.29
   Acetyl-CoA + Glycine ⇌ L-2-amino-3-oxobutanoic acid + CoA  (cytosol)
   Genes: 1235787.3.2932_5.peg or 1235787.3.3876_4.peg

17. L-threonine dehydrogenase, EC 1.1.1.103
   NAD+ + L-threonine → L-2-amino-3-oxobutanoic acid + H+ + NADH  (cytosol)
   Genes: 1235787.3.3877.peg

18. 3-Phospho-D-glycerateNAD+ 2-oxidoreductase, EC 1.1.1.95
   3-Phospho-D-glycerate + NAD+ ⇌ 3-phosphonatooxypyruvate(3-) + H+ + NADH  (cytosol)
   Genes: 1235787.3.2544.peg

19. Phosphoserine Transaminase, EC 2.6.1.52
   3-phosphonatooxypyruvate(3-) + L-glutamate → 2-Oxoglutarate + O-Phospho-L-serine  (cytosol)
   Genes: 1235787.3.2543_2.peg

20. Phosphoserine Phosphatase (L-Serine), EC 3.1.3.3
   H2O + O-Phospho-L-serine → phosphate + L-serine  (cytosol)
   Genes: 1235787.3.2916_4.peg

Genes: C801_RS12770, WP_016272640.1, 1235787.3.890_2.peg, 1235787.3.3222.peg, 1235787.3.3620.peg, 1235787.3.3873.peg, C801_RS13315, C801_RS01190, C801_RS12255, C801_RS10955, C801_RS03465, C801_RS01140, WP_016272085.1, C801_RS02140, 1235787.3.2835.peg, 1235787.3.2932_5.peg, 1235787.3.3876_4.peg, 1235787.3.3620_1.peg, 1235787.3.3619_7.peg, 1235787.3.2544.peg, 1235787.3.2543_2.peg, 1235787.3.2916_4.peg, 1235787.3.2000.peg, 1235787.3.3877.peg, 1235787.3.3618.peg

Subsystem: Glycine, serine, alanine, and threonine metabolism